Metabolic pathways - Shigella flexneri 2003036 (part 3 of 9)
KEGG pathway sfn01100
Organism: Shigella flexneri 2003036 (Prokaryotes > Bacteria > Enterobacteria > Shigella)
Derived from the reference map by orthology, which does not show that the pathway is active here.

C5 isoprenoid biosynthesis, non-mevalonate pathway (module M00096, complete in this genome)
(4) 4-(Cytidine 5'-diphospho)-2-C-methyl-D-erythritol <=> 2-Phospho-4-(cytidine 5'-diphospho)-2-C-methyl-D-erythritol. 4-(Cytidine 5'-diphospho)-2-C-methyl-D-erythritol + ATP <=> 2-Phospho-4-(cytidine 5'-diphospho)-2-C-methyl-D-erythritol + ADP (R05634, EC 2.7.1.148). Catalysed by 4-diphosphocytidyl-2-C-methyl-D-erythritol kinase: SFy_1750.
(5) 2-Phospho-4-(cytidine 5'-diphospho)-2-C-methyl-D-erythritol <=> 2-C-Methyl-D-erythritol 2,4-cyclodiphosphate. 2-Phospho-4-(cytidine 5'-diphospho)-2-C-methyl-D-erythritol <=> 2-C-Methyl-D-erythritol 2,4-cyclodiphosphate + CMP (R05637, EC 4.6.1.12). Catalysed by 2-C-methyl-D-erythritol 2,4-cyclodiphosphate synthase: SFy_3940.
(6) 2-C-Methyl-D-erythritol 2,4-cyclodiphosphate <=> 1-Hydroxy-2-methyl-2-butenyl 4-diphosphate. 2-C-Methyl-D-erythritol 2,4-cyclodiphosphate + 2 Reduced ferredoxin <=> 1-Hydroxy-2-methyl-2-butenyl 4-diphosphate + H2O + 2 Oxidized ferredoxin (R08689, EC 1.17.7.1). Catalysed by (E)-4-hydroxy-3-methylbut-2-enyl-diphosphate synthase: SFy_3642. Alternatively: 1-Hydroxy-2-methyl-2-butenyl 4-diphosphate + H2O + Oxidized flavodoxin <=> 2-C-Methyl-D-erythritol 2,4-cyclodiphosphate + Reduced flavodoxin (R10859, EC 1.17.7.3). Catalysed by (E)-4-hydroxy-3-methylbut-2-enyl-diphosphate synthase: SFy_3642.
(7) 1-Hydroxy-2-methyl-2-butenyl 4-diphosphate <=> Isopentenyl diphosphate. 1-Hydroxy-2-methyl-2-butenyl 4-diphosphate + 2 Reduced ferredoxin + 2 H+ <=> Isopentenyl diphosphate + 2 Oxidized ferredoxin + H2O (R05884, EC 1.17.7.4). Catalysed by 4-hydroxy-3-methylbut-2-en-1-yl diphosphate reductase: SFy_0033.
(8) Isopentenyl diphosphate <=> Dimethylallyl diphosphate (R01123, EC 5.3.3.2). Catalysed by isopentenyl-diphosphate Delta-isomerase: SFy_4092.

Thiamine biosynthesis, prokaryotes, AIR (+ DXP/tyrosine) => TMP/TPP (module M00127, complete in this genome)
(1) Sulfur-carrier protein <=> Adenylyl-[sulfur-carrier protein]. Sulfur-carrier protein + ATP <=> Adenylyl-[sulfur-carrier protein] + Diphosphate (R07459, EC 2.7.7.73). Catalysed by sulfur carrier protein ThiS adenylyltransferase: SFy_5821.
(2) Adenylyl-[sulfur-carrier protein] <=> Thiocarboxy-[sulfur-carrier protein]. [Enzyme]-S-sulfanylcysteine + Adenylyl-[sulfur-carrier protein] + Reduced acceptor <=> AMP + Thiocarboxy-[sulfur-carrier protein] + [Enzyme]-cysteine + Acceptor (R07461, EC 2.8.1.4). Catalysed by tRNA uracil 4-sulfurtransferase: SFy_0449.
(3) New starting compound: L-Tyrosine <=> Iminoglycine. L-Tyrosine + S-Adenosyl-L-methionine + Reduced acceptor <=> Iminoglycine + 4-Cresol + 5'-Deoxyadenosine + L-Methionine + Acceptor (R10246, EC 4.1.99.19). Catalysed by 2-iminoacetate synthase: SFy_5818.
(4) 1-Deoxy-D-xylulose 5-phosphate + Iminoglycine + Thiocarboxy-[sulfur-carrier protein] <=> 2-[(2R,5Z)-2-Carboxy-4-methylthiazol-5(2H)-ylidene]ethyl phosphate. 1-Deoxy-D-xylulose 5-phosphate + Iminoglycine + Thiocarboxy-[sulfur-carrier protein] <=> 2-[(2R,5Z)-2-Carboxy-4-methylthiazol-5(2H)-ylidene]ethyl phosphate + Sulfur-carrier protein + 2 H2O (R10247, EC 2.8.1.10). Catalysed by thiazole synthase: SFy_5819.
(5) 2-[(2R,5Z)-2-Carboxy-4-methylthiazol-5(2H)-ylidene]ethyl phosphate <=> 2-(2-Carboxy-4-methylthiazol-5-yl)ethyl phosphate. Reaction R09977. No gene is listed for this step.
(6) New starting compound: Aminoimidazole ribotide <=> 4-Amino-2-methyl-5-(phosphooxymethyl)pyrimidine. Aminoimidazole ribotide + S-Adenosyl-L-methionine <=> 4-Amino-2-methyl-5-(phosphooxymethyl)pyrimidine + 5'-Deoxyadenosine + L-Methionine + Formate + CO (R03472, EC 4.1.99.17). Catalysed by phosphomethylpyrimidine synthase: SFy_5824.
(7) 4-Amino-2-methyl-5-(phosphooxymethyl)pyrimidine <=> 4-Amino-5-hydroxymethyl-2-methylpyrimidine diphosphate. ATP + 4-Amino-2-methyl-5-(phosphooxymethyl)pyrimidine <=> ADP + 4-Amino-5-hydroxymethyl-2-methylpyrimidine diphosphate (R04509, EC 2.7.4.7). Catalysed by hydroxymethylpyrimidine/phosphomethylpyrimidine kinase: SFy_3054.
(8) 4-Amino-5-hydroxymethyl-2-methylpyrimidine diphosphate + 2-(2-Carboxy-4-methylthiazol-5-yl)ethyl phosphate <=> Thiamin monophosphate. 4-Amino-5-hydroxymethyl-2-methylpyrimidine diphosphate + 2-(2-Carboxy-4-methylthiazol-5-yl)ethyl phosphate <=> Thiamin monophosphate + Diphosphate + CO2 (R10712, EC 2.5.1.3). Catalysed by thiamine-phosphate pyrophosphorylase: SFy_5822.
(9) Thiamin monophosphate <=> Thiamin diphosphate. ATP + Thiamin monophosphate <=> ADP + Thiamin diphosphate (R00617, EC 2.7.4.16). Catalysed by thiamine-monophosphate kinase: SFy_0442.

Deoxyribonucleotide biosynthesis, ADP/GDP/CDP/UDP => dATP/dGTP/dCTP/dUTP (module M00053, complete in this genome)
(1) ADP <=> dADP. dADP + Thioredoxin disulfide + H2O <=> Thioredoxin + ADP (R02017, EC 1.17.4.1). Catalysed by ribonucleoside-diphosphate reductase alpha chain: SFy_3294, SFy_3837; ribonucleoside-diphosphate reductase beta chain: SFy_3295, SFy_3838.
(2) dADP <=> dATP. ATP + dADP <=> ADP + dATP (R01137, EC 2.7.4.6). Catalysed by nucleoside-diphosphate kinase: SFy_3645.
(3) New starting compound: GDP <=> dGDP. dGDP + Thioredoxin disulfide + H2O <=> GDP + Thioredoxin (R02019, EC 1.17.4.1). Catalysed by ribonucleoside-diphosphate reductase alpha chain: SFy_3294, SFy_3837; ribonucleoside-diphosphate reductase beta chain: SFy_3295, SFy_3838.
(4) dGDP <=> dGTP. ATP + dGDP <=> ADP + dGTP (R01857, EC 2.7.4.6). Catalysed by nucleoside-diphosphate kinase: SFy_3645.
(5) New starting compound: CDP <=> dCDP. dCDP + Thioredoxin disulfide + H2O <=> Thioredoxin + CDP (R02024, EC 1.17.4.1). Catalysed by ribonucleoside-diphosphate reductase alpha chain: SFy_3294, SFy_3837; ribonucleoside-diphosphate reductase beta chain: SFy_3295, SFy_3838.
(6) dCDP <=> dCTP. ATP + dCDP <=> ADP + dCTP (R02326, EC 2.7.4.6). Catalysed by nucleoside-diphosphate kinase: SFy_3645.
(7) New starting compound: UDP <=> dUDP. dUDP + Thioredoxin disulfide + H2O <=> Thioredoxin + UDP (R02018, EC 1.17.4.1). Catalysed by ribonucleoside-diphosphate reductase alpha chain: SFy_3294, SFy_3837; ribonucleoside-diphosphate reductase beta chain: SFy_3295, SFy_3838.
(8) dUDP <=> dUTP. ATP + dUDP <=> ADP + dUTP (R02331, EC 2.7.4.6). Catalysed by nucleoside-diphosphate kinase: SFy_3645.

Gluconeogenesis, oxaloacetate => fructose-6P (module M00003, complete in this genome)
(1) Oxaloacetate <=> Phosphoenolpyruvate. ATP + Oxaloacetate <=> ADP + Phosphoenolpyruvate + CO2 (R00341, EC 4.1.1.49). Catalysed by phosphoenolpyruvate carboxykinase (ATP): SFy_4864.
(2) Phosphoenolpyruvate <=> 2-Phospho-D-glycerate. Reaction R00658 (SFy_3978), as in step 9 of module M00001.
(3) 2-Phospho-D-glycerate <=> 3-Phospho-D-glycerate. Reaction R01518 (SFy_0725, SFy_5207, SFy_6358), as in step 8 of module M00001.
(4) 3-Phospho-D-glycerate <=> 3-Phospho-D-glyceroyl phosphate. Reaction R01512 (SFy_4145), as in step 7 of module M00001.
(5) 3-Phospho-D-glyceroyl phosphate <=> D-Glyceraldehyde 3-phosphate. Reaction R01061 (SFy_2063, SFy_2569), as in step 6 of module M00001.
(6) D-Glyceraldehyde 3-phosphate <=> Glycerone phosphate. Reaction R01015 (SFy_5716), as in step 5 of module M00001.
(7) Glycerone phosphate + D-Glyceraldehyde 3-phosphate <=> D-Fructose 1,6-bisphosphate. Reaction R01068 (SFy_4142, SFy_3048), as in step 4 of module M00001.
(8) D-Fructose 1,6-bisphosphate <=> D-Fructose 6-phosphate. D-Fructose 1,6-bisphosphate + H2O <=> D-Fructose 6-phosphate + Orthophosphate (R00762, EC 3.1.3.11). Catalysed by fructose-1,6-bisphosphatase II: SFy_4156, SFy_5723; fructose-1,6-bisphosphatase I: SFy_6113.

Siroheme biosynthesis, glutamyl-tRNA => siroheme (module M00846, complete in this genome)
(1) L-Glutamyl-tRNA(Glu) <=> (S)-4-Amino-5-oxopentanoate. Reaction R04109 (SFy_1752), as in step 2 of module M00121.
(2) (S)-4-Amino-5-oxopentanoate <=> 5-Aminolevulinate. Reaction R02272 (SFy_0194), as in step 3 of module M00121.
(3) 5-Aminolevulinate <=> Porphobilinogen. Reaction R00036 (SFy_0338), as in step 4 of module M00121.
(4) Porphobilinogen <=> Hydroxymethylbilane. Reaction R00084 (SFy_5535), as in step 5 of module M00121.
(5) Hydroxymethylbilane <=> Uroporphyrinogen III. Reaction R03165 (SFy_5534), as in step 6 of module M00121.
(6) Uroporphyrinogen III <=> Precorrin 2. 2 S-Adenosyl-L-methionine + Uroporphyrinogen III <=> 2 S-Adenosyl-L-homocysteine + Precorrin 2 (R03194, EC 2.1.1.107). Catalysed by uroporphyrin-III C-methyltransferase / precorrin-2 dehydrogenase / sirohydrochlorin ferrochelatase: SFy_4812; uroporphyrin-III C-methyltransferase: SFy_5533.
(7) Precorrin 2 <=> Sirohydrochlorin. Precorrin 2 + NAD+ <=> Sirohydrochlorin + NADH + H+ (R03947, EC 1.3.1.76). Catalysed by uroporphyrin-III C-methyltransferase / precorrin-2 dehydrogenase / sirohydrochlorin ferrochelatase: SFy_4812.
(8) Sirohydrochlorin <=> Siroheme. Siroheme + 2 H+ <=> Fe2+ + Sirohydrochlorin (R02864, EC 4.99.1.4). Catalysed by uroporphyrin-III C-methyltransferase / precorrin-2 dehydrogenase / sirohydrochlorin ferrochelatase: SFy_4812.

Ubiquinone biosynthesis, O2-independent, prokaryotes, chorismate (+ polyprenyl-PP) => ubiquinol (module M00989, complete in this genome)
(1) Chorismate <=> 4-Hydroxybenzoate. Reaction R01302 (SFy_5984), as in step 1 of module M00117.
(2) 4-Hydroxybenzoate + all-trans-Polyprenyl diphosphate <=> 4-Hydroxy-3-polyprenylbenzoate. Reaction R05000 (SFy_5983), as in step 2 of module M00117.
(3) 4-Hydroxy-3-polyprenylbenzoate <=> 2-Polyprenylphenol. Reaction R04985 (SFy_5589, SFy_3393, SFy_3931), as in step 3 of module M00117.
(4) 2-Polyprenylphenol <=> 2-Polyprenyl-6-hydroxyphenol. 2-Polyprenylphenol + Prephenate + Acceptor <=> 2-Polyprenyl-6-hydroxyphenol + Phenylpyruvate + CO2 + Reduced acceptor (R13439, EC 1.97.1.15). Catalysed by 2-(all-trans-polyprenyl)phenol 6-hydroxylase (prephenate) UbiU: SFy_4567; 2-(all-trans-polyprenyl)phenol 6-hydroxylase (prephenate) UbiV: SFy_4568.
(5) 2-Polyprenyl-6-hydroxyphenol <=> 2-Polyprenyl-6-methoxyphenol. Reaction R08769 (SFy_3286), as in step 5 of module M00117.
(6) 2-Polyprenyl-6-methoxyphenol <=> 2-Methoxy-6-all-trans-polyprenyl-1,4-benzoquinol. 2-Polyprenyl-6-methoxyphenol + Prephenate + Acceptor <=> 2-Methoxy-6-all-trans-polyprenyl-1,4-benzoquinol + Phenylpyruvate + CO2 + Reduced acceptor (R13440, EC 1.97.1.15). Catalysed by 2-(all-trans-polyprenyl)phenol 6-hydroxylase (prephenate) UbiU: SFy_4567; 2-(all-trans-polyprenyl)phenol 6-hydroxylase (prephenate) UbiV: SFy_4568.
(7) 2-Methoxy-6-all-trans-polyprenyl-1,4-benzoquinol <=> 5-Methoxy-2-methyl-3-(all-trans-polyprenyl)benzene-1,4-diol. Reaction R09737 (SFy_5579), as in step 7 of module M00117.
(8) 5-Methoxy-2-methyl-3-(all-trans-polyprenyl)benzene-1,4-diol <=> 3-Demethylubiquinol. 5-Methoxy-2-methyl-3-(all-trans-polyprenyl)benzene-1,4-diol + Prephenate + Acceptor <=> 3-Demethylubiquinol + Phenylpyruvate + CO2 + Reduced acceptor (R13441, EC 1.97.1.15). Catalysed by 2-(all-trans-polyprenyl)phenol 6-hydroxylase (prephenate) UbiU: SFy_4567; 2-(all-trans-polyprenyl)phenol 6-hydroxylase (prephenate) UbiV: SFy_4568.
(9) 3-Demethylubiquinol <=> Ubiquinol. Reaction R12657 (SFy_3286), as in step 9 of module M00117.

PreQ1 biosynthesis, GTP => 7-Aminomethyl-7-deazaguanine (module M00988, complete in this genome)
(1) GTP <=> Formamidopyrimidine nucleoside triphosphate. Reaction R00428 (SFy_3174), as in step 1 of module M00126.
(2) Formamidopyrimidine nucleoside triphosphate <=> 2,5-Diaminopyrimidine nucleoside triphosphate. Reaction R05046 (SFy_3174), as in step 2 of module M00126.
(3) 2,5-Diaminopyrimidine nucleoside triphosphate <=> 2,5-Diamino-6-(5'-triphosphoryl-3',4'-trihydroxy-2'-oxopentyl)-amino-4-oxopyrimidine. Reaction R05048 (SFy_3174), as in step 3 of module M00126.
(4) 2,5-Diamino-6-(5'-triphosphoryl-3',4'-trihydroxy-2'-oxopentyl)-amino-4-oxopyrimidine <=> 7,8-Dihydroneopterin 3'-triphosphate. Reaction R04639 (SFy_3174), as in step 4 of module M00126.
(5) 7,8-Dihydroneopterin 3'-triphosphate <=> 6-Carboxy-5,6,7,8-tetrahydropterin. 7,8-Dihydroneopterin 3'-triphosphate + H2O <=> 6-Carboxy-5,6,7,8-tetrahydropterin + Acetaldehyde + Triphosphate (R09959, EC 4.1.2.50). Catalysed by 6-pyruvoyltetrahydropterin/6-carboxytetrahydropterin synthase: SFy_3955.
(6) 6-Carboxy-5,6,7,8-tetrahydropterin <=> 7-Carboxy-7-carbaguanine. 6-Carboxy-5,6,7,8-tetrahydropterin <=> 7-Carboxy-7-carbaguanine + Ammonia (R10002, EC 4.3.99.3). Catalysed by 7-carboxy-7-deazaguanine synthase: SFy_3969.
(7) 7-Carboxy-7-carbaguanine <=> 7-Cyano-7-carbaguanine. 2 ATP + Ammonia + 7-Carboxy-7-carbaguanine <=> 2 AMP + 2 Diphosphate + 7-Cyano-7-carbaguanine (R09978, EC 6.3.4.20). Catalysed by 7-cyano-7-deazaguanine synthase: SFy_0491.
(8) 7-Cyano-7-carbaguanine <=> 7-Aminomethyl-7-carbaguanine. 7-Aminomethyl-7-carbaguanine + 2 NADP+ <=> 7-Cyano-7-carbaguanine + 2 NADPH + 2 H+ (R07605, EC 1.7.1.13). Catalysed by 7-cyano-7-deazaguanine reductase: SFy_3993.

Shikimate pathway, phosphoenolpyruvate + erythrose-4P => chorismate (module M00022, complete in this genome)
(1) Phosphoenolpyruvate + D-Erythrose 4-phosphate <=> 2-Dehydro-3-deoxy-D-arabino-heptonate 7-phosphate. Phosphoenolpyruvate + D-Erythrose 4-phosphate + H2O <=> 2-Dehydro-3-deoxy-D-arabino-heptonate 7-phosphate + Orthophosphate (R01826, EC 2.5.1.54). Catalysed by 3-deoxy-7-phosphoheptulonate synthase: SFy_0728, SFy_2184, SFy_3778.
(2) 2-Dehydro-3-deoxy-D-arabino-heptonate 7-phosphate <=> 3-Dehydroquinate. 2-Dehydro-3-deoxy-D-arabino-heptonate 7-phosphate <=> 3-Dehydroquinate + Orthophosphate (R03083, EC 4.2.3.4). Catalysed by 3-dehydroquinate synthase: SFy_4842.
(3) 3-Dehydroquinate <=> 3-Dehydroshikimate. 3-Dehydroquinate <=> 3-Dehydroshikimate + H2O (R03084, EC 4.2.1.10). Catalysed by 3-dehydroquinate dehydratase I: SFy_2468.
(4) 3-Dehydroshikimate <=> Shikimate. Shikimate + NADP+ <=> 3-Dehydroshikimate + NADPH + H+ (R02413, EC 1.1.1.25, 1.1.1.282). Catalysed by shikimate dehydrogenase: SFy_4728; quinate/shikimate dehydrogenase: SFy_2467.
(5) Shikimate <=> Shikimate 3-phosphate. ATP + Shikimate <=> ADP + Shikimate 3-phosphate (R02412, EC 2.7.1.71). Catalysed by shikimate kinase: SFy_0406, SFy_4844.
(6) Shikimate 3-phosphate <=> 5-O-(1-Carboxyvinyl)-3-phosphoshikimate. Phosphoenolpyruvate + Shikimate 3-phosphate <=> Orthophosphate + 5-O-(1-Carboxyvinyl)-3-phosphoshikimate (R03460, EC 2.5.1.19). Catalysed by 3-phosphoshikimate 1-carboxyvinyltransferase: SFy_1231.
(7) 5-O-(1-Carboxyvinyl)-3-phosphoshikimate <=> Chorismate. 5-O-(1-Carboxyvinyl)-3-phosphoshikimate <=> Chorismate + Orthophosphate (R01714, EC 4.2.3.5). Catalysed by chorismate synthase: SFy_3415.

Pyridoxal phosphate biosynthesis, erythrose-4P => pyridoxal-P (module M00124, complete in this genome)
(1) D-Erythrose 4-phosphate <=> 4-Phospho-D-erythronate. D-Erythrose 4-phosphate + NAD+ + H2O <=> 4-Phospho-D-erythronate + NADH + H+ (R01825, EC 1.2.1.72). Catalysed by D-erythrose 4-phosphate dehydrogenase: SFy_4146.
(2) 4-Phospho-D-erythronate <=> 2-Oxo-3-hydroxy-4-phosphobutanoate. 4-Phospho-D-erythronate + NAD+ <=> 2-Oxo-3-hydroxy-4-phosphobutanoate + NADH + H+ (R04210, EC 1.1.1.290). Catalysed by erythronate-4-phosphate dehydrogenase: SFy_3405.
(3) 2-Oxo-3-hydroxy-4-phosphobutanoate <=> O-Phospho-4-hydroxy-L-threonine. O-Phospho-4-hydroxy-L-threonine + 2-Oxoglutarate <=> 2-Oxo-3-hydroxy-4-phosphobutanoate + L-Glutamate (R05085, EC 2.6.1.52). Catalysed by phosphoserine aminotransferase: SFy_1230.
(4) O-Phospho-4-hydroxy-L-threonine <=> 2-Amino-3-oxo-4-phosphonooxybutyrate. O-Phospho-4-hydroxy-L-threonine + NAD+ <=> 2-Amino-3-oxo-4-phosphonooxybutyrate + NADH + H+ (R05681, EC 1.1.1.262). Catalysed by 4-hydroxythreonine-4-phosphate dehydrogenase: SFy_0064.
(5) 2-Amino-3-oxo-4-phosphonooxybutyrate <=> 3-Amino-2-oxopropyl phosphate. 2-Amino-3-oxo-4-phosphonooxybutyrate <=> 3-Amino-2-oxopropyl phosphate + CO2 (R07406, EC 1.1.1.262). Catalysed by 4-hydroxythreonine-4-phosphate dehydrogenase: SFy_0064.
(6) 3-Amino-2-oxopropyl phosphate <=> Pyridoxine phosphate. 3-Amino-2-oxopropyl phosphate + 1-Deoxy-D-xylulose 5-phosphate <=> Pyridoxine phosphate + Orthophosphate + 2 H2O (R05838, EC 2.6.99.2). Catalysed by pyridoxine 5-phosphate synthase: SFy_3731.
(7) Pyridoxine phosphate <=> Pyridoxal phosphate. Pyridoxine phosphate + Oxygen <=> Hydrogen peroxide + Pyridoxal phosphate (R00278, EC 1.4.3.5). Catalysed by pyridoxamine 5'-phosphate oxidase: SFy_2377.

UDP-MurNAc biosynthesis, Fru-6P => UDP-MurNAc (module M00995, complete in this genome)
(1) D-Fructose 6-phosphate <=> D-Glucosamine 6-phosphate. L-Glutamine + D-Fructose 6-phosphate <=> L-Glutamate + D-Glucosamine 6-phosphate (R00768, EC 2.6.1.16). Catalysed by glutamine---fructose-6-phosphate transaminase (isomerizing): SFy_5430.
(2) D-Glucosamine 6-phosphate <=> alpha-D-Glucosamine 1-phosphate. alpha-D-Glucosamine 1-phosphate <=> D-Glucosamine 6-phosphate (R02060, EC 5.4.2.10). Catalysed by phosphoglucosamine mutase: SFy_4595.
(3) alpha-D-Glucosamine 1-phosphate <=> N-Acetyl-alpha-D-glucosamine 1-phosphate. Acetyl-CoA + alpha-D-Glucosamine 1-phosphate <=> CoA + N-Acetyl-alpha-D-glucosamine 1-phosphate (R05332, EC 2.3.1.157). Catalysed by bifunctional UDP-N-acetylglucosamine pyrophosphorylase / glucosamine-1-phosphate N-acetyltransferase: SFy_5431.
(4) N-Acetyl-alpha-D-glucosamine 1-phosphate <=> UDP-N-acetyl-alpha-D-glucosamine. UTP + N-Acetyl-alpha-D-glucosamine 1-phosphate <=> Diphosphate + UDP-N-acetyl-alpha-D-glucosamine (R00416, EC 2.7.7.23). Catalysed by bifunctional UDP-N-acetylglucosamine pyrophosphorylase / glucosamine-1-phosphate N-acetyltransferase: SFy_5431.
(5) UDP-N-acetyl-alpha-D-glucosamine <=> UDP-N-acetyl-3-(1-carboxyvinyl)-D-glucosamine. Phosphoenolpyruvate + UDP-N-acetyl-alpha-D-glucosamine <=> UDP-N-acetyl-3-(1-carboxyvinyl)-D-glucosamine + Orthophosphate (R00660, EC 2.5.1.7). Catalysed by UDP-N-acetylglucosamine 1-carboxyvinyltransferase: SFy_4613.
(6) UDP-N-acetyl-3-(1-carboxyvinyl)-D-glucosamine <=> UDP-N-acetylmuramate. UDP-N-acetylmuramate + NAD+ <=> UDP-N-acetyl-3-(1-carboxyvinyl)-D-glucosamine + NADH + H+ (R03191, EC 1.3.1.98). Catalysed by UDP-N-acetylmuramate dehydrogenase: SFy_5798. Alternatively: UDP-N-acetylmuramate + NADP+ <=> UDP-N-acetyl-3-(1-carboxyvinyl)-D-glucosamine + NADPH + H+ (R03192, EC 1.3.1.98). Catalysed by UDP-N-acetylmuramate dehydrogenase: SFy_5798.

Tryptophan biosynthesis, chorismate => tryptophan (module M00023, complete in this genome)
(1) Chorismate <=> Anthranilate. Chorismate + Ammonia <=> Anthranilate + Pyruvate + H2O (R00985, EC 4.1.3.27). Catalysed by anthranilate synthase component I: SFy_1821; anthranilate synthase/phosphoribosyltransferase: SFy_1820. Alternatively: Chorismate + L-Glutamine <=> Anthranilate + Pyruvate + L-Glutamate (R00986, EC 4.1.3.27). Catalysed by anthranilate synthase component I: SFy_1821; anthranilate synthase/phosphoribosyltransferase: SFy_1820.
(2) Anthranilate <=> N-(5-Phospho-D-ribosyl)anthranilate. N-(5-Phospho-D-ribosyl)anthranilate + Diphosphate <=> Anthranilate + 5-Phospho-alpha-D-ribose 1-diphosphate (R01073, EC 2.4.2.18). Catalysed by anthranilate synthase/phosphoribosyltransferase: SFy_1820.
(3) N-(5-Phospho-D-ribosyl)anthranilate <=> 1-(2-Carboxyphenylamino)-1-deoxy-D-ribulose 5-phosphate (R03509, EC 5.3.1.24). Catalysed by indole-3-glycerol phosphate synthase / phosphoribosylanthranilate isomerase: SFy_1817.
(4) 1-(2-Carboxyphenylamino)-1-deoxy-D-ribulose 5-phosphate <=> Indoleglycerol phosphate. 1-(2-Carboxyphenylamino)-1-deoxy-D-ribulose 5-phosphate <=> Indoleglycerol phosphate + CO2 + H2O (R03508, EC 4.1.1.48). Catalysed by indole-3-glycerol phosphate synthase / phosphoribosylanthranilate isomerase: SFy_1817.
(5) Indoleglycerol phosphate <=> L-Tryptophan. L-Serine + Indoleglycerol phosphate <=> L-Tryptophan + D-Glyceraldehyde 3-phosphate + H2O (R02722, EC 4.2.1.20). Catalysed by tryptophan synthase alpha chain: SFy_1815; tryptophan synthase beta chain: SFy_1816.

De novo pyrimidine biosynthesis, glutamine (+ PRPP) => UMP (module M00051, complete in this genome)
(1) L-Glutamine <=> Carbamoyl phosphate. 2 ATP + L-Glutamine + HCO3- + H2O <=> 2 ADP + Orthophosphate + L-Glutamate + Carbamoyl phosphate (R00575, EC 6.3.5.5). Catalysed by carbamoyl-phosphate synthase large subunit: SFy_0039; carbamoyl-phosphate synthase small subunit: SFy_0036.
(2) Carbamoyl phosphate <=> N-Carbamoyl-L-aspartate. Carbamoyl phosphate + L-Aspartate <=> Orthophosphate + N-Carbamoyl-L-aspartate (R01397, EC 2.1.3.2). Catalysed by aspartate carbamoyltransferase catalytic subunit: SFy_6089; aspartate carbamoyltransferase regulatory subunit: SFy_6091.
(3) N-Carbamoyl-L-aspartate <=> (S)-Dihydroorotate. (S)-Dihydroorotate + H2O <=> N-Carbamoyl-L-aspartate (R01993, EC 3.5.2.3). Catalysed by dihydroorotase: SFy_1540.
(4) (S)-Dihydroorotate <=> Orotate. (S)-Dihydroorotate + Quinone <=> Orotate + Hydroquinone (R01868, EC 1.3.5.2). Catalysed by dihydroorotate dehydrogenase: SFy_1299.
(5) Orotate + 5-Phospho-alpha-D-ribose 1-diphosphate <=> Orotidine 5'-phosphate. Orotidine 5'-phosphate + Diphosphate <=> Orotate + 5-Phospho-alpha-D-ribose 1-diphosphate (R01870, EC 2.4.2.10). Catalysed by orotate phosphoribosyltransferase: SFy_5248.
(6) Orotidine 5'-phosphate <=> UMP. Orotidine 5'-phosphate <=> UMP + CO2 (R00965, EC 4.1.1.23). Catalysed by orotidine-5'-phosphate decarboxylase: SFy_1846.

Glyoxylate cycle (module M00012, complete in this genome)
(1) Acetyl-CoA + Oxaloacetate <=> Citrate. Reaction R00351 (SFy_0773), as in step 1 of module M00009.
(2) Citrate <=> cis-Aconitate. Reaction R01325 (SFy_0150, SFy_1838), as in step 2 of module M00009.
(3) cis-Aconitate <=> Isocitrate. Reaction R01900 (SFy_0150, SFy_1838), as in step 2 of module M00009.
(4) Isocitrate <=> Glyoxylate. Isocitrate <=> Succinate + Glyoxylate (R00479, EC 4.1.3.1). Catalysed by isocitrate/methylisocitrate lyase: SFy_5852.
(5) Acetyl-CoA + Glyoxylate <=> (S)-Malate. (S)-Malate + CoA <=> Acetyl-CoA + H2O + Glyoxylate (R00472, EC 2.3.3.9). Catalysed by malate synthase: SFy_4300, SFy_5851.
(6) (S)-Malate <=> Oxaloacetate. Reaction R00342 (SFy_4674), as in step 10 of module M00009.

Und-P-alpha-L-Ara4N biosynthesis, UDP-Glc => UDP-L-Ara4FN => Und-P-alpha-L-Ara4N (module M00761, complete in this genome)
(1) UDP-glucose <=> UDP-glucuronate. UDP-glucose + H2O + 2 NAD+ <=> UDP-glucuronate + 2 NADH + 2 H+ (R00286, EC 1.1.1.22). Catalysed by UDPglucose 6-dehydrogenase: SFy_2977.
(2) UDP-glucuronate <=> UDP-L-Ara4O. UDP-glucuronate + NAD+ <=> UDP-L-Ara4O + CO2 + NADH + H+ (R07658, EC 1.1.1.305). Catalysed by UDP-4-amino-4-deoxy-L-arabinose formyltransferase / UDP-glucuronic acid dehydrogenase (UDP-4-keto-hexauronic acid decarboxylating): SFy_3321.
(3) UDP-L-Ara4O <=> UDP-L-Ara4N. UDP-L-Ara4O + L-Glutamate <=> UDP-L-Ara4N + 2-Oxoglutarate (R07659, EC 2.6.1.87). Catalysed by UDP-4-amino-4-deoxy-L-arabinose-oxoglutarate aminotransferase: SFy_3316.
(4) UDP-L-Ara4N <=> UDP-L-Ara4FN. 10-Formyltetrahydrofolate + UDP-L-Ara4N <=> Tetrahydrofolate + UDP-L-Ara4FN (R07660, EC 2.1.2.13). Catalysed by UDP-4-amino-4-deoxy-L-arabinose formyltransferase / UDP-glucuronic acid dehydrogenase (UDP-4-keto-hexauronic acid decarboxylating): SFy_3321.
(5) UDP-L-Ara4FN <=> Undecaprenyl phosphate alpha-L-Ara4FN. UDP-L-Ara4FN + di-trans,poly-cis-Undecaprenyl phosphate <=> Undecaprenyl phosphate alpha-L-Ara4FN + UDP (R07661, EC 2.4.2.53). Catalysed by undecaprenyl-phosphate 4-deoxy-4-formamido-L-arabinose transferase: SFy_3318.
(6) Undecaprenyl phosphate alpha-L-Ara4FN <=> Undecaprenyl phosphate alpha-L-Ara4N. Undecaprenyl phosphate alpha-L-Ara4FN + H2O <=> Undecaprenyl phosphate alpha-L-Ara4N + Formate (R07662, EC 3.5.1.-). Catalysed by undecaprenyl phosphate-alpha-L-ara4FN deformylase: SFy_3322.

Pyrimidine deoxyribonucleotide biosynthesis, UDP => dTTP (module M00938, complete in this genome)
(1) UDP <=> dUDP. Reaction R02018 (SFy_3294, SFy_3837, SFy_3295, SFy_3838), as in step 7 of module M00053.
(2) dUDP <=> dUTP. Reaction R02331 (SFy_3645), as in step 8 of module M00053.
(3) dUTP <=> dUMP. dUTP + H2O <=> dUMP + Diphosphate (R02100, EC 3.6.1.23). Catalysed by dUTP diphosphatase: SFy_5245.
(4) dUMP <=> dTMP. dUMP + 5,10-Methylenetetrahydrofolate <=> Dihydrofolate + dTMP (R02101, EC 2.1.1.45). Catalysed by thymidylate synthase: SFy_4044.
(5) dTMP <=> dTDP. ATP + dTMP <=> ADP + dTDP (R02094, EC 2.7.4.9). Catalysed by dTMP kinase: SFy_1588.
(6) dTDP <=> dTTP. ATP + dTDP <=> ADP + dTTP (R02093, EC 2.7.4.6). Catalysed by nucleoside-diphosphate kinase: SFy_3645.

Lysine degradation, bacteria, L-lysine => succinate (module M00956, complete in this genome)
(1) L-Lysine <=> Cadaverine. L-Lysine <=> Cadaverine + CO2 (R00462, EC 4.1.1.18). Catalysed by lysine decarboxylase: SFy_0240.
(2) Cadaverine <=> 5-Aminopentanal. Cadaverine + 2-Oxoglutarate <=> 5-Aminopentanal + L-Glutamate (R12214, EC 2.6.1.82). Catalysed by putrescine aminotransferase: SFy_4444.
(3) 5-Aminopentanal <=> 5-Aminopentanoate. 5-Aminopentanal + NAD+ + H2O <=> 5-Aminopentanoate + NADH + H+ (R12215, EC 1.2.1.19). Catalysed by aminobutyraldehyde dehydrogenase: SFy_2539.
(4) 5-Aminopentanoate <=> 5-Oxopentanoate. 5-Aminopentanoate + 2-Oxoglutarate <=> 5-Oxopentanoate + L-Glutamate (R02274, EC 2.6.1.48). Catalysed by 4-aminobutyrate aminotransferase / (S)-3-amino-2-methylpropionate transaminase / 5-aminovalerate transaminase: SFy_3819.
(5) 5-Oxopentanoate <=> Glutarate. Reaction R02401. No gene is listed for this step.
(6) Glutarate + 2-Oxoglutarate <=> (S)-2-Hydroxyglutarate + Succinate. Glutarate + 2-Oxoglutarate + Oxygen <=> (S)-2-Hydroxyglutarate + Succinate + CO2 (R12216, EC 1.14.11.64). Catalysed by glutarate dioxygenase: SFy_3810.
(7) (S)-2-Hydroxyglutarate <=> 2-Oxoglutarate. (S)-2-Hydroxyglutarate + Quinone <=> 2-Oxoglutarate + Hydroquinone (R12217, EC 1.1.5.13). Catalysed by (S)-2-hydroxyglutarate dehydrogenase: SFy_3813.

Adenine ribonucleotide degradation, AMP => Urate (module M00958, complete in this genome)
(1) AMP <=> IMP. Reaction R00181. No gene is listed for this step.
(2) IMP <=> Inosine. IMP + H2O <=> Inosine + Orthophosphate (R01126, EC 3.1.3.5, 3.1.3.-). Catalysed by 5'-nucleotidase: SFy_0839; 5'/3'-nucleotidase: SFy_3938; 5'-nucleotidase / UDP-sugar diphosphatase: SFy_0538; GMP/IMP 5'-nucleotidase: SFy_4857.
(3) From the substrate of step 1: AMP <=> Adenosine. AMP + H2O <=> Adenosine + Orthophosphate (R00183, EC 3.1.3.5). Catalysed by 5'-nucleotidase: SFy_0839; 5'/3'-nucleotidase: SFy_3938; 5'-nucleotidase / UDP-sugar diphosphatase: SFy_0538.
(4) Adenosine <=> Inosine. Adenosine + H2O <=> Inosine + Ammonia (R01560, EC 3.5.4.4). Catalysed by adenosine deaminase: SFy_2355; purine-nucleoside/S-methyl-5'-thioadenosine phosphorylase / adenosine deaminase: SFy_3769.
(5) Inosine <=> Hypoxanthine. Inosine + Orthophosphate <=> Hypoxanthine + alpha-D-Ribose 1-phosphate (R01863, EC 2.4.2.1). Catalysed by purine-nucleoside phosphorylase: SFy_6341; purine-nucleoside/S-methyl-5'-thioadenosine phosphorylase / adenosine deaminase: SFy_3769; purine/pyrimidine-nucleoside phosphorylase: SFy_0409.
(6) Hypoxanthine <=> Xanthine. Hypoxanthine + NAD+ + H2O <=> Xanthine + NADH + H+ (R01768, EC 1.17.1.4). Catalysed by xanthine dehydrogenase molybdenum-binding subunit: SFy_4079; xanthine dehydrogenase FAD-binding subunit: SFy_4081; xanthine dehydrogenase iron-sulfur-binding subunit: SFy_4083.
(7) Xanthine <=> Urate. Xanthine + NAD+ + H2O <=> Urate + NADH + H+ (R02103, EC 1.17.1.4). Catalysed by xanthine dehydrogenase molybdenum-binding subunit: SFy_4079; xanthine dehydrogenase FAD-binding subunit: SFy_4081; xanthine dehydrogenase iron-sulfur-binding subunit: SFy_4083.

Ornithine biosynthesis, glutamate => ornithine (module M00028, complete in this genome)
(1) L-Glutamate <=> N-Acetyl-L-glutamate. Acetyl-CoA + L-Glutamate <=> CoA + N-Acetyl-L-glutamate (R00259, EC 2.3.1.1). Catalysed by amino-acid N-acetyltransferase: SFy_4033.
(2) N-Acetyl-L-glutamate <=> N-Acetyl-L-glutamate 5-phosphate. ATP + N-Acetyl-L-glutamate <=> ADP + N-Acetyl-L-glutamate 5-phosphate (R02649, EC 2.7.2.8). Catalysed by acetylglutamate kinase: SFy_5776.
(3) N-Acetyl-L-glutamate 5-phosphate <=> N-Acetyl-L-glutamate 5-semialdehyde. N-Acetyl-L-glutamate 5-semialdehyde + Orthophosphate + NADP+ <=> N-Acetyl-L-glutamate 5-phosphate + NADPH + H+ (R03443, EC 1.2.1.38). Catalysed by N-acetyl-gamma-glutamyl-phosphate reductase: SFy_5775.
(4) N-Acetyl-L-glutamate 5-semialdehyde <=> N-Acetylornithine. N-Acetylornithine + 2-Oxoglutarate <=> N-Acetyl-L-glutamate 5-semialdehyde + L-Glutamate (R02283, EC 2.6.1.11). Catalysed by acetylornithine/N-succinyldiaminopimelate aminotransferase: SFy_2116.
(5) N-Acetylornithine <=> L-Ornithine. N-Acetylornithine + H2O <=> Acetate + L-Ornithine (R00669, EC 3.5.1.16). Catalysed by acetylornithine deacetylase: SFy_5773.

Guanine ribonucleotide biosynthesis, IMP => GDP,GTP (module M00050, complete in this genome)
(1) IMP <=> Xanthosine 5'-phosphate. IMP + NAD+ + H2O <=> Xanthosine 5'-phosphate + NADH + H+ (R01130, EC 1.1.1.205). Catalysed by IMP dehydrogenase: SFy_3634.
(2) Xanthosine 5'-phosphate <=> GMP. ATP + Xanthosine 5'-phosphate + Ammonia <=> AMP + Diphosphate + GMP (R01230, EC 6.3.5.2). Catalysed by GMP synthase (glutamine-hydrolysing): SFy_3632. Alternatively: ATP + Xanthosine 5'-phosphate + L-Glutamine + H2O <=> AMP + Diphosphate + GMP + L-Glutamate (R01231, EC 6.3.5.2). Catalysed by GMP synthase (glutamine-hydrolysing): SFy_3632.
(3) GMP <=> GDP. ATP + GMP <=> ADP + GDP (R00332, EC 2.7.4.8). Catalysed by guanylate kinase: SFy_5255.
(4) GDP <=> GTP. ATP + GDP <=> ADP + GTP (R00330, EC 2.7.4.6). Catalysed by nucleoside-diphosphate kinase: SFy_3645.

Pyrimidine ribonucleotide biosynthesis, UMP => UDP/UTP,CDP/CTP (module M00052, complete in this genome)
(1) UMP <=> UDP. ATP + UMP <=> ADP + UDP (R00158, EC 2.7.4.22). Catalysed by uridylate kinase: SFy_0219.
